Biotin metabolism in an organism or community that the file does not name
Subsystem of iAN1128_hydrogen (SBGlab/PROMICON), a genome-scale metabolic model of an organism or community that the file does not name. It holds 7 reactions and 6 genes.
The model file names no subsystems; reactions are grouped by the subsystem or pathway that their identifiers have in BiGG, VMH, KEGG or MetaCyc, so a group may be only a fragment of its pathway.

1. 6-Carboxyhyxanoate:CoA ligase (AMP-forming)
   ATP + CoA + H + Pimelate => Diphosphate + AMP + Pimeloyl-CoA  (cytosol)
   Genes: RPA3716

2. 6-Carboxyhexanoyl-CoAL-alanine C-carboxyhexanoyltransferase
   L-Alanine + Pimeloyl-CoA => CoA + 8-Amino-7-oxononanoate + CO2 + H  (cytosol)
   Genes: RPA2972

3. S-Adenosyl-L-methionine8-amino-7-oxononanoate aminotransferase
   S-Adenosyl-L-methionine + 8-Amino-7-oxononanoate <=> 7,8-Diaminononanoate + S-Adenosyl-4-methylthio-2-oxobutanoate  (cytosol)
   Genes: RPA2970

4. 7,8-Diaminononanoatecarbon-dioxide cyclo-ligase
   ATP + 7,8-Diaminononanoate + CO2 => ADP + Dethiobiotin + H + Orthophosphate  (cytosol)
   Genes: RPA2971

5. Biotin synthase
   2 S-Adenosyl-L-methionine + Sulfur + Dethiobiotin + 2 H <=> Biotin + 2 5'-Deoxyadenosine + 2 L-Methionine  (cytosol)
   Genes: RPA2045

6. BiotinCoA ligase (AMP-forming)
   Diphosphate + Biotinyl-5'-AMP <=> ATP + Biotin + H  (cytosol)
   Genes: RPA2936

7. Biotinyl-5'-AMP:apo-[carboxylase] ligase (AMP-forming)
   Biotinyl-5'-AMP + Apo-[carboxylase] <=> AMP + Holo-[carboxylase] + H  (cytosol)
   Genes: RPA2936